RNA polymerase - Aeromonas sp. ASNIH3
KEGG pathway aea03020
Organism: Aeromonas sp. ASNIH3 (Prokaryotes > Bacteria > other Gammaproteobacteria > Aeromonas)
Derived from the reference map by orthology, which does not show that the pathway is active here.
Class: Genetic Information Processing > Transcription

Genes
  rpoB (C2U39_20215): DNA-directed RNA polymerase subunit beta [K03043; EC 2.7.7.6]
  rpoC (C2U39_20210): DNA-directed RNA polymerase subunit beta' [K03046; EC 2.7.7.6]
  C2U39_00905: DNA-directed RNA polymerase subunit alpha [K03040; EC 2.7.7.6]
  C2U39_22405: DNA-directed RNA polymerase subunit omega [K03060; EC 2.7.7.6]
